molybdopterin biosynthesis in an organism or community that the file does not name
Subsystem of R_intestinalis_L182 (cumbof/muODE), a genome-scale metabolic model of an organism or community that the file does not name. It holds 3 reactions and 4 genes.

- H2O + GTP -> PPi + H+ + 8-amino-2,12,12-trihydroxy-4,4a,5a,6,9,10,11,11a,12,12a-decahydro-[1,3,2]dioxaphosphinino[4',5':5,6]pyrano[3,2-g]pteridine 2-oxide in the cytosol. GTP 8,9-lyase (cyclic pyranopterin monophosphate-forming) (EC 4.1.99.22), encoded by LR027880_1_383.
- L-Cysteine + a [ThiI sulfur-carrier protein]-L-cysteine -> L-Alanine + a ThiI persulfide in the cytosol. RXN-9787 (EC 2.8.1.7), encoded by LR027880_1_2660 or LR027880_1_3008 or LR027880_1_357.
- 2 Reducedferredoxin + a ThiI persulfide + Adenylated-ThiS-Proteins -> AMP + 2 Oxidizedferredoxin + a [ThiI sulfur-carrier protein]-L-cysteine + C-terminal Gly-NH-CH(2)-C(O)SH residue in the cytosol. RXN-9788 (EC 2.8.1.7), encoded by LR027880_1_2660 or LR027880_1_3008 or LR027880_1_357.